target_model_Cluster36_t1pks_otherks (kaist-sbml/gem): Transport, Membrane (part 1 of 2)
Organism: an organism or community that the file does not name
162 reactions and 346 genes.

reaction | equation | compartment | EC | gene rule | PMID
14GLUCANabc: 1,4-alpha-D-glucan transport via ABC system | 1,4-alpha-D-glucan [extracellular] + H2O [cytoplasm] + ATP [cytoplasm] → H+ [cytoplasm] + Phosphate [cytoplasm] + 1,4-alpha-D-glucan [cytoplasm] + ADP [cytoplasm] | several | - | SAP1_RS35110 and SAP1_RS30885 and SAP1_RS11825 and SAP1_RS32845 and SAP1_RS15735 and SAP1_RS25775 and SAP1_RS09535 and SAP1_RS30880 and SAP1_RS11300 and SAP1_RS32840 and SAP1_RS09540 and SAP1_RS30875 and SAP1_RS32530 and SAP1_RS26400 and SAP1_RS26625 and SAP1_RS27045 and SAP1_RS12740 and SAP1_RS16400 and SAP1_RS11505 and SAP1_RS18175 and SAP1_RS07480 and SAP1_RS07485 and SAP1_RS38120 and SAP1_RS16355 and SAP1_RS17250 and SAP1_RS13535 and SAP1_RS33010 and SAP1_RS08300 and SAP1_RS09125 and SAP1_RS16485 and SAP1_RS13675 and SAP1_RS34590 and SAP1_RS25125 and SAP1_RS09210 and SAP1_RS14445 and SAP1_RS38140 and SAP1_RS17815 and SAP1_RS30550 and SAP1_RS20530 and SAP1_RS11250 and SAP1_RS15560 | -
5DGLCNt2r: 5-Dehydro-D-gluconate transport via proton symport, reversible | 5-Dehydro-D-gluconate [extracellular] + H+ [extracellular] ⇌ 5-Dehydro-D-gluconate [cytoplasm] + H+ [cytoplasm] | several | - | SAP1_RS34145 or SAP1_RS17025 | -
5MTRt: 5-Methylthio-D-ribose transport via proton symport | 5-Methylthio-D-ribose [cytoplasm] + H+ [cytoplasm] → 5-Methylthio-D-ribose [extracellular] + H+ [extracellular] | several | - | - | -
ABTabc: D-arabinitol transport via ABC system | D-Arabinitol [extracellular] + H2O [cytoplasm] + ATP [cytoplasm] → D-Arabinitol [cytoplasm] + H+ [cytoplasm] + Phosphate [cytoplasm] + ADP [cytoplasm] | several | - | SAP1_RS32785 and SAP1_RS32780 and SAP1_RS25770 and SAP1_RS32775 and SAP1_RS15735 and SAP1_RS26400 and SAP1_RS26625 and SAP1_RS27045 and SAP1_RS12740 and SAP1_RS16400 and SAP1_RS11505 and SAP1_RS18175 and SAP1_RS07480 and SAP1_RS07485 and SAP1_RS38120 and SAP1_RS16355 and SAP1_RS17250 and SAP1_RS13535 and SAP1_RS33010 and SAP1_RS08300 and SAP1_RS09125 and SAP1_RS16485 and SAP1_RS13675 and SAP1_RS34590 and SAP1_RS25125 and SAP1_RS09210 and SAP1_RS14445 and SAP1_RS38140 and SAP1_RS17815 and SAP1_RS30550 and SAP1_RS20530 and SAP1_RS11250 and SAP1_RS15560 | -
ABUTt2: 4-aminobutyrate transport in via proton symport | 4-Aminobutanoate [extracellular] + H+ [extracellular] → H+ [cytoplasm] + 4-Aminobutanoate [cytoplasm] | several | - | SAP1_RS28065 or SAP1_RS08905 or SAP1_RS26700 or SAP1_RS28010 or SAP1_RS07080 | -
ACALDt: acetaldehyde reversible transport | Acetaldehyde [extracellular] ⇌ Acetaldehyde [cytoplasm] | several | - | none (spontaneous) | -
ACGApts: N-Acetyl-D-glucosamine transport via PEP:Pyr PTS | Phosphoenolpyruvate [cytoplasm] + N-Acetyl-D-glucosamine [extracellular] → N-Acetyl-D-glucosamine 6-phosphate [cytoplasm] + Pyruvate [cytoplasm] | several | - | SAP1_RS35915 and SAP1_RS26740 and SAP1_RS26735 and SAP1_RS26730 and SAP1_RS26735 and SAP1_RS26730 and SAP1_RS12660 | -
PYRt2r: pyruvate reversible transport via proton symport | H+ [extracellular] + Pyruvate [extracellular] ⇌ Pyruvate [cytoplasm] + H+ [cytoplasm] | several | - | - | -
ACSERt: O-Acetyl-L-serine transport via facilitated transport | O-Acetyl-L-serine [cytoplasm] ⇌ O-Acetyl-L-serine [extracellular] | several | - | SAP1_RS27445 | -
ACt4: Na+/Acetate symport | Sodium [extracellular] + Acetate [extracellular] → Acetate [cytoplasm] + Sodium [cytoplasm] | several | - | SAP1_RS18425 or SAP1_RS07345 or SAP1_RS33270 or SAP1_RS36235 or SAP1_RS12750 | -
ACTt: actinorhodin transport via facilitated transport | 2 NAD+ [cytoplasm] + Actinorhodin [cytoplasm] → 2 NADH [cytoplasm] + gamma-actinorhodin [extracellular] | several | - | SAP1_RS29220 and SAP1_RS30145 and SAP1_RS14255 and SAP1_RS32755 and SAP1_RS29965 and SAP1_RS20145 and SAP1_RS25395 and SAP1_RS11945 and SAP1_RS14685 and SAP1_RS12845 and SAP1_RS17085 and SAP1_RS19155 and SAP1_RS28375 and SAP1_RS07810 and SAP1_RS23450 and SAP1_RS07210 and SAP1_RS30325 and SAP1_RS09435 and SAP1_RS37025 and SAP1_RS03275 and SAP1_RS21760 and SAP1_RS15600 and SAP1_RS34920 and SAP1_RS24660 and SAP1_RS20500 and SAP1_RS19120 and SAP1_RS38565 and SAP1_RS09775 and SAP1_RS37750 and SAP1_RS28910 and SAP1_RS33715 and SAP1_RS29210 and SAP1_RS30710 and SAP1_RS00955 and SAP1_RS11280 and SAP1_RS28995 and SAP1_RS35450 | -
ADEt2r: adenine transport via proton symport (reversible) | Adenine [extracellular] + H+ [extracellular] ⇌ H+ [cytoplasm] + Adenine [cytoplasm] | several | - | SAP1_RS08035 or SAP1_RS10645 or SAP1_RS32930 or SAP1_RS10895 or SAP1_RS20195 | -
ADNt2r: adenosine transport in via proton symport, reversible | Adenosine [extracellular] + H+ [extracellular] ⇌ Adenosine [cytoplasm] + H+ [cytoplasm] | several | - | - | -
AKGt2r: 2-oxoglutarate reversible transport via symport | 2-Oxoglutarate [extracellular] + H+ [extracellular] ⇌ H+ [cytoplasm] + 2-Oxoglutarate [cytoplasm] | several | - | SAP1_RS07585 or SAP1_RS30185 or SAP1_RS09060 or SAP1_RS09420 or SAP1_RS26775 or SAP1_RS14175 or SAP1_RS32390 | -
ALAabc: L-alanine transport via ABC system | L-Alanine [extracellular] + ATP [cytoplasm] + H2O [cytoplasm] → L-Alanine [cytoplasm] + Phosphate [cytoplasm] + ADP [cytoplasm] + H+ [cytoplasm] | several | - | (SAP1_RS31845 and SAP1_RS31840 and SAP1_RS31835 and SAP1_RS34290 and SAP1_RS31830 and SAP1_RS32110 and SAP1_RS06485 and SAP1_RS13675 and SAP1_RS17485 and SAP1_RS29500 and SAP1_RS31825 and SAP1_RS32105 and SAP1_RS06490) or (SAP1_RS32125 and SAP1_RS32120 and SAP1_RS32115 and SAP1_RS12990 and SAP1_RS34290 and SAP1_RS31830 and SAP1_RS32110 and SAP1_RS05375 and SAP1_RS32105 and SAP1_RS33010 and SAP1_RS06485 and SAP1_RS15560 and SAP1_RS29500 and SAP1_RS32110 and SAP1_RS31825 and SAP1_RS32105 and SAP1_RS06490) or (SAP1_RS27045 and SAP1_RS31830 and SAP1_RS32110 and SAP1_RS32105 and SAP1_RS33010 and SAP1_RS11810 and SAP1_RS06485 and SAP1_RS10380 and SAP1_RS31825 and SAP1_RS32105 and SAP1_RS06490 and SAP1_RS33660 and SCO7183 and SCO7184 and SCO7185) | -
ALAt2r: L-alanine reversible transport via proton symport | H+ [extracellular] + L-Alanine [extracellular] ⇌ H+ [cytoplasm] + L-Alanine [cytoplasm] | several | - | SAP1_RS28065 or SAP1_RS08905 or SAP1_RS26700 or SAP1_RS28010 or SAP1_RS07080 | -
ALAALAabc: D-alanyl-D-alanine (DalaDala) transport via ABC system | D-Alanyl-D-alanine [extracellular] + H2O [cytoplasm] + ATP [cytoplasm] → H+ [cytoplasm] + Phosphate [cytoplasm] + D-Alanyl-D-alanine [cytoplasm] + ADP [cytoplasm] | several | - | (SAP1_RS15875 and SAP1_RS16515 and SAP1_RS16085 and SAP1_RS15865 and SAP1_RS16365 and SAP1_RS16380 and SAP1_RS14465 and SAP1_RS16505 and SAP1_RS16090 and SAP1_RS14460 and SAP1_RS16385 and SAP1_RS16500 and SAP1_RS16080 and SAP1_RS16495 and SAP1_RS29030 and SAP1_RS16370 and SAP1_RS14455 and SAP1_RS16390 and SAP1_RS16400 and SAP1_RS29090 and SAP1_RS16075 and SAP1_RS29025 and SAP1_RS29020 and SAP1_RS16355 and SAP1_RS34955 and SAP1_RS14450 and SAP1_RS15860 and SAP1_RS16360 and SAP1_RS16485 and SAP1_RS16395 and SAP1_RS16490 and SAP1_RS14445 and SAP1_RS17815 and SAP1_RS15560) or (SAP1_RS16375 and SAP1_RS29080 and SAP1_RS16080 and SAP1_RS16495 and SAP1_RS29030 and SAP1_RS15870 and SAP1_RS16370 and SAP1_RS14455 and SAP1_RS16390 and SAP1_RS16085 and SAP1_RS16365 and SAP1_RS16380 and SAP1_RS14465 and SAP1_RS16505 and SAP1_RS16400 and SAP1_RS29090 and SAP1_RS16075 and SAP1_RS29025 and SAP1_RS29020 and SAP1_RS16355 and SAP1_RS14450 and SAP1_RS15860 and SAP1_RS16360 and SAP1_RS16485 and SAP1_RS16395 and SAP1_RS34590 and SAP1_RS16490 and SAP1_RS14445 and SAP1_RS17815 and SAP1_RS15560 and SAP1_RS26625 and SAP1_RS27045 and SAP1_RS16400 and SAP1_RS29090 and SAP1_RS16075 and SAP1_RS18175 and SAP1_RS29025 and SAP1_RS29020 and SAP1_RS16355 and SAP1_RS34955 and SAP1_RS13535 and SAP1_RS33010 and SAP1_RS37140 and SAP1_RS14450 and SAP1_RS15860 and SAP1_RS16360 and SAP1_RS16485 and SAP1_RS16395 and SAP1_RS34590 and SAP1_RS16490 and SAP1_RS09210 and SAP1_RS14445 and SAP1_RS38140 and SAP1_RS17815 and SAP1_RS20530 and SAP1_RS15560) or (SAP1_RS12990 and SAP1_RS16400 and SAP1_RS29090 and SAP1_RS16075 and SAP1_RS29025 and SAP1_RS29020 and SAP1_RS16355 and SAP1_RS34955 and SAP1_RS13535 and SAP1_RS33010 and SAP1_RS37140 and SAP1_RS14450 and SAP1_RS15860 and SAP1_RS16360 and SAP1_RS16485 and SAP1_RS13675 and SAP1_RS16395 and SAP1_RS34590 and SAP1_RS16490 and SAP1_RS09210 and SAP1_RS14445 and SAP1_RS38140 and SAP1_RS17815 and SAP1_RS15560 and SAP1_RS16400 and SAP1_RS16075 and SAP1_RS29025 and SAP1_RS29020 and SAP1_RS16355 and SAP1_RS14450 and SAP1_RS15860 and SAP1_RS16360 and SAP1_RS16485 and SAP1_RS16395 and SAP1_RS16490 and SAP1_RS14445 and SAP1_RS14465 and SCO5716) | -
ALAt4: L-alanine transport in via sodium symport | L-Alanine [extracellular] + Sodium [extracellular] → Sodium [cytoplasm] + L-Alanine [cytoplasm] | several | - | SCO7197 | -
ALLTNt2r: allantoin transport in via proton symport | Allantoin [extracellular] + H+ [extracellular] ⇌ Allantoin [cytoplasm] + H+ [cytoplasm] | several | - | SAP1_RS10300 | -
ARBabc: L-arabinose transport via ABC system | H2O [cytoplasm] + L-Arabinose [extracellular] + ATP [cytoplasm] → L-Arabinose [cytoplasm] + Phosphate [cytoplasm] + ADP [cytoplasm] + H+ [cytoplasm] | several | 3.6.3.17 | SAP1_RS34290 and SAP1_RS36835 and SAP1_RS05375 and SAP1_RS09675 and SAP1_RS27520 and SAP1_RS11810 and SAP1_RS29825 and SAP1_RS38175 and SAP1_RS37490 and SAP1_RS17485 and SAP1_RS10470 and SAP1_RS15560 and SAP1_RS29500 and SAP1_RS05365 and SAP1_RS05370 and SAP1_RS09670 and SAP1_RS27515 and SAP1_RS09665 | -
ASNt2r: L-asparagine reversible transport via proton symport | L-Asparagine [extracellular] + H+ [extracellular] ⇌ L-Asparagine [cytoplasm] + H+ [cytoplasm] | several | - | SAP1_RS28065 or SAP1_RS08905 or SAP1_RS26700 or SAP1_RS28010 or SAP1_RS07080 | -
ASO3t8: arsenite efflux via ATP hydrolysis | arsenite [cytoplasm] + H2O [cytoplasm] + ATP [cytoplasm] → H+ [cytoplasm] + Phosphate [cytoplasm] + arsenite [extracellular] + ADP [cytoplasm] | several | - | SAP1_RS38500 or SAP1_RS23770 | -
ASPabc: L-aspartate transport via ABC system | L-Aspartate [extracellular] + H2O [cytoplasm] + ATP [cytoplasm] → L-Aspartate [cytoplasm] + Phosphate [cytoplasm] + ADP [cytoplasm] + H+ [cytoplasm] | several | 3.6.3.21 | SAP1_RS10365 and SAP1_RS13005 and SAP1_RS10370 and SAP1_RS13000 and SAP1_RS12995 and SAP1_RS10375 and SAP1_RS26400 and SAP1_RS12990 and SAP1_RS26625 and SAP1_RS27045 and SAP1_RS12740 and SAP1_RS29090 and SAP1_RS34290 and SAP1_RS16075 and SAP1_RS11505 and SAP1_RS18175 and SAP1_RS33750 and SAP1_RS21080 and SAP1_RS32110 and SAP1_RS16780 and SAP1_RS38120 and SAP1_RS09675 and SAP1_RS34955 and SAP1_RS17250 and SAP1_RS13535 and SAP1_RS33010 and SAP1_RS01125 and SAP1_RS36490 and SAP1_RS37140 and SAP1_RS11810 and SAP1_RS16360 and SAP1_RS18825 and SAP1_RS18410 and SAP1_RS09125 and SAP1_RS16485 and SAP1_RS13675 and SAP1_RS16395 and SAP1_RS34590 and SAP1_RS25125 and SAP1_RS09210 and SAP1_RS38140 and SAP1_RS32520 and SAP1_RS10380 and SAP1_RS18285 and SAP1_RS17815 and SAP1_RS30550 and SAP1_RS15560 and SAP1_RS32405 | -
ASPt2: L-aspartate transport in via proton symport | L-Aspartate [extracellular] + H+ [extracellular] → H+ [cytoplasm] + L-Aspartate [cytoplasm] | several | - | SAP1_RS14695 | -
ASPt2_2: Aspartate transport via proton symport (2 H) | 2 H+ [extracellular] + L-Aspartate [extracellular] → 2 H+ [cytoplasm] + L-Aspartate [cytoplasm] | several | - | SAP1_RS14695 | -
BALAt2: beta-alanine transport in via proton symport | beta-Alanine [extracellular] + H+ [extracellular] → beta-Alanine [cytoplasm] + H+ [cytoplasm] | several | - | SAP1_RS28065 or SAP1_RS08905 or SAP1_RS26700 or SAP1_RS28010 or SAP1_RS07080 | -
BHBt: (R)-3-Hydroxybutanoate transport via proton symport | (R)-3-Hydroxybutanoate [extracellular] + H+ [extracellular] ⇌ (R)-3-Hydroxybutanoate [cytoplasm] + H+ [cytoplasm] | several | - | - | -
BTNt2i: Biotin transport via proton symport | Biotin [extracellular] + H+ [extracellular] → H+ [cytoplasm] + Biotin [cytoplasm] | several | - | - | -
CBIuabc: Cobinamide transport via ABC system (uptake) | H2O [cytoplasm] + Cobinamide [extracellular] + ATP [cytoplasm] → Phosphate [cytoplasm] + Cobinamide [cytoplasm] + ADP [cytoplasm] + H+ [cytoplasm] | several | - | - | -
CBL1abc: Cob(1)alamin transport via ABC system | ATP [cytoplasm] + H2O [cytoplasm] + Cob(I)alamin [extracellular] → Phosphate [cytoplasm] + ADP [cytoplasm] + H+ [cytoplasm] + Cob(I)alamin [cytoplasm] | several | 3.6.3.33 | - | -
CDAabc: calcium-dependent antibiotics 2b transport via ABC system | calcium-dependent antibiotics 2b [cytoplasm] + ATP [cytoplasm] + H2O [cytoplasm] → calcium-dependent antibiotics 2b [extracellular] + H+ [cytoplasm] + Phosphate [cytoplasm] + ADP [cytoplasm] | several | - | (SCO3223 and SAP1_RS25195 and SAP1_RS14925 and SAP1_RS16305 and SAP1_RS27645 and SAP1_RS32610 and SAP1_RS24110 and SAP1_RS34570 and SAP1_RS05180 and SAP1_RS22055 and SAP1_RS12800 and SAP1_RS30695 and SAP1_RS22045 and SAP1_RS36430 and SAP1_RS14915 and SAP1_RS19980) or SAP1_RS37890 or SAP1_RS29380 or SAP1_RS29385 or SAP1_RS37185 or SAP1_RS20080 or SAP1_RS20980 or SAP1_RS08325 or SAP1_RS38580 or SAP1_RS38575 or SAP1_RS12390 or SAP1_RS12395 or SAP1_RS04840 or SAP1_RS14575 or SAP1_RS14570 or SAP1_RS08355 or SAP1_RS22095 or SAP1_RS29425 or SAP1_RS14585 or SAP1_RS27415 | -
CELBabc: cellobiose transport via ABC system | Cellobiose [extracellular] + ATP [cytoplasm] + H2O [cytoplasm] → Cellobiose [cytoplasm] + Phosphate [cytoplasm] + ADP [cytoplasm] + H+ [cytoplasm] | several | - | (SAP1_RS09305 and SAP1_RS27190 and SAP1_RS09310 and SAP1_RS37415 and SAP1_RS27185 and SAP1_RS25770 and SAP1_RS37420 and SAP1_RS35110 and SAP1_RS09315 and SAP1_RS37460 and SAP1_RS11825 and SAP1_RS07135 and SAP1_RS27180 and SAP1_RS12385 and SAP1_RS27840 and SAP1_RS09145 and SAP1_RS26400 and SAP1_RS26625 and SAP1_RS27045 and SAP1_RS12740 and SAP1_RS16400 and SAP1_RS11505 and SAP1_RS18175 and SAP1_RS07480 and SAP1_RS07485 and SAP1_RS38120 and SAP1_RS16355 and SAP1_RS17250 and SAP1_RS13535 and SAP1_RS33010 and SAP1_RS08300 and SAP1_RS09125 and SAP1_RS16485 and SAP1_RS13675 and SAP1_RS34590 and SAP1_RS25125 and SAP1_RS09210 and SAP1_RS14445 and SAP1_RS38140 and SAP1_RS17815 and SAP1_RS30550 and SAP1_RS20530 and SAP1_RS11250 and SAP1_RS15560) or (SAP1_RS26400 and SAP1_RS26625 and SAP1_RS27045 and SAP1_RS12740 and SAP1_RS16400 and SAP1_RS11505 and SAP1_RS18175 and SAP1_RS07480 and SAP1_RS07485 and SAP1_RS38120 and SAP1_RS16355 and SAP1_RS17250 and SAP1_RS13535 and SAP1_RS33010 and SAP1_RS08300 and SAP1_RS09125 and SAP1_RS16485 and SAP1_RS13675 and SAP1_RS34590 and SAP1_RS25125 and SAP1_RS09210 and SAP1_RS14445 and SAP1_RS38140 and SAP1_RS17815 and SAP1_RS30550 and SAP1_RS20530 and SAP1_RS11250 and SAP1_RS15560 and SAP1_RS27190 and SAP1_RS07130 and SAP1_RS09310 and SAP1_RS37415 and SAP1_RS27185 and SAP1_RS25770 and SAP1_RS37420 and SAP1_RS05915 and SAP1_RS35110 and SAP1_RS09315 and SAP1_RS37460 and SAP1_RS11825 and SAP1_RS07135 and SAP1_RS27180 and SAP1_RS05665 and SAP1_RS12385 and SAP1_RS27840 and SAP1_RS09145) | -
CHLabc: choline transport via ABC system | H2O [cytoplasm] + ATP [cytoplasm] + Choline [extracellular] → Choline [cytoplasm] + Phosphate [cytoplasm] + ADP [cytoplasm] + H+ [cytoplasm] | several | - | (SAP1_RS26630 and SAP1_RS26400 and SAP1_RS12990 and SAP1_RS26625 and SAP1_RS27045 and SAP1_RS12740 and SAP1_RS16400 and SAP1_RS16075 and SAP1_RS11505 and SAP1_RS18175 and SAP1_RS30505 and SAP1_RS21080 and SAP1_RS16355 and SAP1_RS34955 and SAP1_RS17250 and SAP1_RS13535 and SAP1_RS07200 and SAP1_RS33010 and SAP1_RS15860 and SAP1_RS09125 and SAP1_RS13675 and SAP1_RS34590 and SAP1_RS25125 and SAP1_RS09210 and SAP1_RS38140 and SAP1_RS32520 and SAP1_RS10380 and SAP1_RS17815 and SAP1_RS30550 and SAP1_RS20530 and SAP1_RS11250 and SAP1_RS15560 and SAP1_RS26620 and SAP1_RS26615) or (SAP1_RS12990 and SAP1_RS26625 and SAP1_RS27045 and SAP1_RS12740 and SAP1_RS16400 and SAP1_RS16075 and SAP1_RS11505 and SAP1_RS18175 and SAP1_RS21080 and SAP1_RS16355 and SAP1_RS34955 and SAP1_RS13535 and SAP1_RS07200 and SAP1_RS33010 and SAP1_RS37140 and SAP1_RS15860 and SAP1_RS09125 and SAP1_RS16485 and SAP1_RS13675 and SAP1_RS34590 and SAP1_RS25125 and SAP1_RS33475 and SAP1_RS09210 and SAP1_RS38140 and SAP1_RS10380 and SAP1_RS17815 and SAP1_RS20530 and SAP1_RS11250 and SAP1_RS15560 and SAP1_RS32405 and SAP1_RS11500 and SAP1_RS38125 and SAP1_RS18180 and SAP1_RS38130 and SAP1_RS11495 and SAP1_RS18185 and SAP1_RS11470 and SAP1_RS18190) | -
CHLt2: choline transport via proton symport | Choline [extracellular] + H+ [extracellular] → Choline [cytoplasm] + H+ [cytoplasm] | several | - | SCO6739 | -
CHTBSabc: chitobiose transport via ABC system | H2O [cytoplasm] + N,N'-diacetylchitobiose [extracellular] + ATP [cytoplasm] → Phosphate [cytoplasm] + H+ [cytoplasm] + N,N'-diacetylchitobiose [cytoplasm] + ADP [cytoplasm] | several | - | (SAP1_RS26400 and SAP1_RS26625 and SAP1_RS27045 and SAP1_RS12740 and SAP1_RS16400 and SAP1_RS11505 and SAP1_RS18175 and SAP1_RS07480 and SAP1_RS07485 and SAP1_RS38120 and SAP1_RS16355 and SAP1_RS17250 and SAP1_RS13535 and SAP1_RS33010 and SAP1_RS08300 and SAP1_RS09125 and SAP1_RS16485 and SAP1_RS13675 and SAP1_RS34590 and SAP1_RS25125 and SAP1_RS09210 and SAP1_RS14445 and SAP1_RS38140 and SAP1_RS17815 and SAP1_RS30550 and SAP1_RS20530 and SAP1_RS11250 and SAP1_RS15560 and SAP1_RS15745 and SAP1_RS37735 and SAP1_RS26540 and SAP1_RS15740 and SAP1_RS37420 and SAP1_RS35110 and SAP1_RS37460 and SAP1_RS11825 and SAP1_RS32845 and SAP1_RS15735 and SAP1_RS11295 and SAP1_RS26545 and SAP1_RS09535) or (SAP1_RS26400 and SAP1_RS26625 and SAP1_RS27045 and SAP1_RS12740 and SAP1_RS16400 and SAP1_RS11505 and SAP1_RS18175 and SAP1_RS07480 and SAP1_RS07485 and SAP1_RS38120 and SAP1_RS16355 and SAP1_RS17250 and SAP1_RS13535 and SAP1_RS33010 and SAP1_RS08300 and SAP1_RS09125 and SAP1_RS16485 and SAP1_RS13675 and SAP1_RS34590 and SAP1_RS25125 and SAP1_RS09210 and SAP1_RS14445 and SAP1_RS38140 and SAP1_RS17815 and SAP1_RS30550 and SAP1_RS20530 and SAP1_RS11250 and SAP1_RS15560 and SAP1_RS11835 and SAP1_RS11830 and SAP1_RS11300 and SAP1_RS37415 and SAP1_RS12380 and SAP1_RS25770 and SAP1_RS05915 and SAP1_RS35110 and SAP1_RS30885 and SAP1_RS09315 and SAP1_RS37460 and SAP1_RS11825 and SAP1_RS32845 and SAP1_RS15735 and SAP1_RS11295 and SAP1_RS26355 and SAP1_RS26545 and SAP1_RS32550 and SAP1_RS25775 and SAP1_RS09535 and SAP1_RS09145) | -
CO2t: CO2 transporter via diffusion | CO2 [extracellular] ⇌ CO2 [cytoplasm] | several | - | none (spontaneous) | -
CSNt2: cytosine transport in via proton symport | Cytosine [extracellular] + H+ [extracellular] → Cytosine [cytoplasm] + H+ [cytoplasm] | several | - | SCO0572 | -
CSNt2r: cytosine transport in via proton symport, reversible | H+ [extracellular] + Cytosine [extracellular] ⇌ H+ [cytoplasm] + Cytosine [cytoplasm] | several | - | SAP1_RS04440 | -
CYTDt2r: cytidine transport in via proton symport, reversible | Cytidine [extracellular] + H+ [extracellular] ⇌ H+ [cytoplasm] + Cytidine [cytoplasm] | several | - | - | -
DADNt2: deoxyadenosine transport in via proton symport | H+ [extracellular] + Deoxyadenosine [extracellular] → Deoxyadenosine [cytoplasm] + H+ [cytoplasm] | several | - | - | -
DALAt2: D-alanine transport in via proton symport | H+ [extracellular] + D-Alanine [extracellular] → D-Alanine [cytoplasm] + H+ [cytoplasm] | several | - | SAP1_RS28065 or SAP1_RS08905 or SAP1_RS26700 or SAP1_RS28010 or SAP1_RS07080 | -
DAPabc: M-diaminopimelic acid ABC transport | H2O [cytoplasm] + meso-2,6-Diaminoheptanedioate [extracellular] + ATP [cytoplasm] → meso-2,6-Diaminoheptanedioate [cytoplasm] + H+ [cytoplasm] + Phosphate [cytoplasm] + ADP [cytoplasm] | several | - | - | -
DCYTt2: deoxycytidine transport in via proton symport | Deoxycytidine [extracellular] + H+ [extracellular] → Deoxycytidine [cytoplasm] + H+ [cytoplasm] | several | - | - | -
DDGLCNt2r: 2-dehydro-3-deoxy-D-gluconate transport via proton symport, reversible | H+ [extracellular] + 2-Dehydro-3-deoxy-D-gluconate [extracellular] ⇌ 2-Dehydro-3-deoxy-D-gluconate [cytoplasm] + H+ [cytoplasm] | several | - | - | -
DGSNt2: deoxyguanosine transport in via proton symport | H+ [extracellular] + Deoxyguanosine [extracellular] → H+ [cytoplasm] + Deoxyguanosine [cytoplasm] | several | - | - | -
DHAt: Dihydroxyacetone transport via facilitated diffusion | Dihydroxyacetone [extracellular] ⇌ Dihydroxyacetone [cytoplasm] | several | - | - | -
DINSt2: deoxyinosine transport in via proton symport | Deoxyinosine [extracellular] + H+ [extracellular] → H+ [cytoplasm] + Deoxyinosine [cytoplasm] | several | - | - | -
D-LACt2: D-lactate transport via proton symport | H+ [extracellular] + D-Lactate [extracellular] ⇌ D-Lactate [cytoplasm] + H+ [cytoplasm] | several | - | SAP1_RS26100 | -
DRIBt: deoxyribose transport via diffusion | Deoxyribose [extracellular] ⇌ Deoxyribose [cytoplasm] | several | - | - | -
DURIt2: deoxyuridine transport in via proton symport | Deoxyuridine [extracellular] + H+ [extracellular] → Deoxyuridine [cytoplasm] + H+ [cytoplasm] | several | - | - | -
EPMt2: epimelibiose transport in via symport | Epimelibiose [extracellular] + H+ [extracellular] → Epimelibiose [cytoplasm] + H+ [cytoplasm] | several | - | - | -
ETHAt2: ethanolamine transport in via proton symport | Ethanolamine [extracellular] + H+ [extracellular] → Ethanolamine [cytoplasm] + H+ [cytoplasm] | several | - | - | -
ETOHtr: ethanol reversible transport via diffusion | Ethanol [extracellular] ⇌ Ethanol [cytoplasm] | several | - | none (spontaneous) | -
FALDt: formaldehyde transport via diffusion | Formaldehyde [extracellular] ⇌ Formaldehyde [cytoplasm] | several | - | none (spontaneous) | -
FORti: formate transport via diffusion | Formate [cytoplasm] → Formate [extracellular] | several | - | none (spontaneous) | -
FRUpts: D-fructose transport via PEP:Pyr PTS | Phosphoenolpyruvate [cytoplasm] + D-Fructose [extracellular] → D-Fructose 1-phosphate [cytoplasm] + Pyruvate [cytoplasm] | several | - | SAP1_RS35915 and SAP1_RS19105 and SAP1_RS12660 | -
FUMt2_2: Fumarate transport via proton symport (2 H) | Fumarate [extracellular] + 2 H+ [extracellular] → 2 H+ [cytoplasm] + Fumarate [cytoplasm] | several | - | SAP1_RS14695 | -
GALCTNt2: D-galactonate transport via proton symport | H+ [extracellular] + D-Galactonate [extracellular] → D-Galactonate [cytoplasm] + H+ [cytoplasm] | several | - | SCO0313 | -
GALIt2: 1-alpha-D-Galactosyl-myo-inositol transport in via symport | H+ [extracellular] + 1-alpha-D-Galactosyl-myo-inositol [extracellular] → H+ [cytoplasm] + 1-alpha-D-Galactosyl-myo-inositol [cytoplasm] | several | - | - | -
GALt4: galactose transport via sodium symport | D-Galactose [extracellular] + Sodium [extracellular] → D-Galactose [cytoplasm] + Sodium [cytoplasm] | several | - | SAP1_RS18545 | -
GGLt2: galactosylglycerol transport in via symport | Galactosylglycerol [extracellular] + H+ [extracellular] → Galactosylglycerol [cytoplasm] + H+ [cytoplasm] | several | - | - | -
GLCNt2r: D-gluconate transport via proton symport, reversible | D-Gluconate [extracellular] + H+ [extracellular] ⇌ D-Gluconate [cytoplasm] + H+ [cytoplasm] | several | - | SAP1_RS34145 or SAP1_RS17025 | -
GLCRt2r: D-glucarate transport via proton symport, reversible | D-Glucarate [extracellular] + H+ [extracellular] ⇌ D-Glucarate [cytoplasm] + H+ [cytoplasm] | several | - | SCO2541 | -
GLCt2: D-glucose transport in via proton symport | H+ [extracellular] + D-Glucose [extracellular] → D-Glucose [cytoplasm] + H+ [cytoplasm] | several | - | SAP1_RS13870 | -
GLNabc: L-glutamine transport via ABC system | L-Glutamine [extracellular] + ATP [cytoplasm] + H2O [cytoplasm] → H+ [cytoplasm] + Phosphate [cytoplasm] + ADP [cytoplasm] + L-Glutamine [cytoplasm] | several | 3.6.3.21 | SAP1_RS26400 and SAP1_RS12990 and SAP1_RS26625 and SAP1_RS27045 and SAP1_RS16400 and SAP1_RS11505 and SAP1_RS27875 and SAP1_RS18175 and SAP1_RS30505 and SAP1_RS33750 and SAP1_RS07480 and SAP1_RS38120 and SAP1_RS29020 and SAP1_RS34955 and SAP1_RS17250 and SAP1_RS13535 and SAP1_RS33010 and SAP1_RS36490 and SAP1_RS37140 and SAP1_RS14450 and SAP1_RS15860 and SAP1_RS18825 and SAP1_RS18410 and SAP1_RS09125 and SAP1_RS16485 and SAP1_RS13675 and SAP1_RS34590 and SAP1_RS09210 and SAP1_RS14445 and SAP1_RS38140 and SAP1_RS32520 and SAP1_RS10380 and SAP1_RS18285 and SAP1_RS17815 and SAP1_RS30550 and SAP1_RS20530 and SAP1_RS15560 and SAP1_RS32405 and SAP1_RS33740 and SAP1_RS15555 and SAP1_RS37135 and SAP1_RS15550 | -
GLUabc: L-glutamate transport via ABC system | L-Glutamate [extracellular] + H2O [cytoplasm] + ATP [cytoplasm] → Phosphate [cytoplasm] + L-Glutamate [cytoplasm] + ADP [cytoplasm] + H+ [cytoplasm] | several | 3.6.3.21 | SAP1_RS10365 and SAP1_RS13005 and SAP1_RS10370 and SAP1_RS13000 and SAP1_RS12995 and SAP1_RS10375 and SAP1_RS26400 and SAP1_RS12990 and SAP1_RS26625 and SAP1_RS27045 and SAP1_RS12740 and SAP1_RS29090 and SAP1_RS34290 and SAP1_RS16075 and SAP1_RS11505 and SAP1_RS18175 and SAP1_RS33750 and SAP1_RS21080 and SAP1_RS32110 and SAP1_RS16780 and SAP1_RS38120 and SAP1_RS09675 and SAP1_RS34955 and SAP1_RS17250 and SAP1_RS13535 and SAP1_RS33010 and SAP1_RS01125 and SAP1_RS36490 and SAP1_RS37140 and SAP1_RS11810 and SAP1_RS16360 and SAP1_RS18825 and SAP1_RS18410 and SAP1_RS09125 and SAP1_RS16485 and SAP1_RS13675 and SAP1_RS16395 and SAP1_RS34590 and SAP1_RS25125 and SAP1_RS09210 and SAP1_RS38140 and SAP1_RS32520 and SAP1_RS10380 and SAP1_RS18285 and SAP1_RS17815 and SAP1_RS30550 and SAP1_RS15560 and SAP1_RS32405 | -
GLUt2r: L-glutamate transport via proton symport, reversible | H+ [extracellular] + L-Glutamate [extracellular] ⇌ H+ [cytoplasm] + L-Glutamate [cytoplasm] | several | - | SAP1_RS14695 | -
GLYALDt: Glyceraldehyde facilitated diffusion | D-Glyceraldehyde [extracellular] ⇌ D-Glyceraldehyde [cytoplasm] | several | - | SAP1_RS35865 or SAP1_RS34335 | -
GLYBabc: Glycine betaine transport via ABC system | H2O [cytoplasm] + ATP [cytoplasm] + Glycine betaine [extracellular] → Phosphate [cytoplasm] + H+ [cytoplasm] + Glycine betaine [cytoplasm] + ADP [cytoplasm] | several | - | (SAP1_RS26630 and SAP1_RS26400 and SAP1_RS12990 and SAP1_RS26625 and SAP1_RS27045 and SAP1_RS12740 and SAP1_RS16400 and SAP1_RS16075 and SAP1_RS11505 and SAP1_RS18175 and SAP1_RS30505 and SAP1_RS21080 and SAP1_RS16355 and SAP1_RS34955 and SAP1_RS17250 and SAP1_RS13535 and SAP1_RS07200 and SAP1_RS33010 and SAP1_RS15860 and SAP1_RS09125 and SAP1_RS13675 and SAP1_RS34590 and SAP1_RS25125 and SAP1_RS09210 and SAP1_RS38140 and SAP1_RS32520 and SAP1_RS10380 and SAP1_RS17815 and SAP1_RS30550 and SAP1_RS20530 and SAP1_RS11250 and SAP1_RS15560 and SAP1_RS26620 and SAP1_RS26615) or (SAP1_RS12990 and SAP1_RS26625 and SAP1_RS27045 and SAP1_RS12740 and SAP1_RS16400 and SAP1_RS16075 and SAP1_RS11505 and SAP1_RS18175 and SAP1_RS21080 and SAP1_RS16355 and SAP1_RS34955 and SAP1_RS13535 and SAP1_RS07200 and SAP1_RS33010 and SAP1_RS37140 and SAP1_RS15860 and SAP1_RS09125 and SAP1_RS16485 and SAP1_RS13675 and SAP1_RS34590 and SAP1_RS25125 and SAP1_RS33475 and SAP1_RS09210 and SAP1_RS38140 and SAP1_RS10380 and SAP1_RS17815 and SAP1_RS20530 and SAP1_RS11250 and SAP1_RS15560 and SAP1_RS32405 and SAP1_RS11500 and SAP1_RS38125 and SAP1_RS18180 and SAP1_RS38130 and SAP1_RS11495 and SAP1_RS18185 and SAP1_RS11470 and SAP1_RS18190) | -
GLYBt2: Glycine betaine transport via proton symport | H+ [extracellular] + Glycine betaine [extracellular] → Glycine betaine [cytoplasm] + H+ [cytoplasm] | several | - | SAP1_RS07585 or SAP1_RS30185 or SAP1_RS09060 or SAP1_RS09420 or SAP1_RS26775 or SAP1_RS14175 or SAP1_RS32390 or SAP1_RS07585 or SAP1_RS30185 or SAP1_RS09060 or SAP1_RS09420 or SAP1_RS26775 or SAP1_RS14175 or SAP1_RS32390 | -
GLYCAt2r: D-glycerate transport via proton symport, reversible | (R)-Glycerate [extracellular] + H+ [extracellular] ⇌ (R)-Glycerate [cytoplasm] + H+ [cytoplasm] | several | - | SCO2541 | -
GLYCLTt2i: glycolate transport via proton symport (irreversible) | Glycolate [extracellular] + H+ [extracellular] → Glycolate [cytoplasm] + H+ [cytoplasm] | several | - | SAP1_RS26100 | -
GLYCLTt4: glycolate transport via sodium symport | Glycolate [extracellular] + Sodium [extracellular] → Sodium [cytoplasm] + Glycolate [cytoplasm] | several | - | SAP1_RS18425 or SAP1_RS07345 or SAP1_RS33270 or SAP1_RS36235 or SAP1_RS12750 | -
GLYCt: glycerol transport via channel | Glycerol [cytoplasm] ⇌ Glycerol [extracellular] | several | - | SAP1_RS35865 or SAP1_RS34335 | -
GLYt2r: glycine reversible transport via proton symport | Glycine [extracellular] + H+ [extracellular] ⇌ Glycine [cytoplasm] + H+ [cytoplasm] | several | - | SAP1_RS28065 or SAP1_RS08905 or SAP1_RS26700 or SAP1_RS28010 or SAP1_RS07080 | -
GLYt4: glycine transport in via sodium symport | Sodium [extracellular] + Glycine [extracellular] → Sodium [cytoplasm] + Glycine [cytoplasm] | several | - | SCO7197 | -
GSNt2: guanosine transport in via proton symport | H+ [extracellular] + Guanosine [extracellular] → H+ [cytoplasm] + Guanosine [cytoplasm] | several | - | - | -
GUAt: Guanine transport via diffusion | Guanine [extracellular] ⇌ Guanine [cytoplasm] | several | - | - | -
GUAt2: guanine transport in via proton symport | Guanine [extracellular] + H+ [extracellular] → Guanine [cytoplasm] + H+ [cytoplasm] | several | - | SAP1_RS08035 or SAP1_RS10645 | -
H2O2t: hydrogen peroxide transport via diffusion | Hydrogen peroxide [extracellular] ⇌ Hydrogen peroxide [cytoplasm] | several | - | none (spontaneous) | -
H2Ot: H2O transport via diffusion | H2O [extracellular] ⇌ H2O [cytoplasm] | several | - | none (spontaneous) | -
H2St1: h2s transport | Hydrogen sulfide [extracellular] ⇌ Hydrogen sulfide [cytoplasm] | several | - | none (spontaneous) | -
HISt2r: L-histidine reversible transport via proton symport | L-Histidine [extracellular] + H+ [extracellular] ⇌ H+ [cytoplasm] + L-Histidine [cytoplasm] | several | - | SAP1_RS28065 or SAP1_RS08905 or SAP1_RS26700 or SAP1_RS28010 or SAP1_RS07080 | -
HOMt2: L-homoserineserine efflux via proton symport | L-Homoserine [cytoplasm] + H+ [extracellular] → L-Homoserine [extracellular] + H+ [cytoplasm] | several | - | SAP1_RS20075 | -
IDONt2r: L-idonate transport via proton symport, reversible | L-Idonate [extracellular] + H+ [extracellular] ⇌ L-Idonate [cytoplasm] + H+ [cytoplasm] | several | 3.6.3 | SAP1_RS34145 or SAP1_RS17025 | -
ILEabc: L-isoleucine transport via ABC system | L-Isoleucine [extracellular] + ATP [cytoplasm] + H2O [cytoplasm] → Phosphate [cytoplasm] + L-Isoleucine [cytoplasm] + ADP [cytoplasm] + H+ [cytoplasm] | several | - | (SAP1_RS31845 and SAP1_RS31840 and SAP1_RS31835 and SAP1_RS34290 and SAP1_RS31830 and SAP1_RS32110 and SAP1_RS06485 and SAP1_RS13675 and SAP1_RS17485 and SAP1_RS29500 and SAP1_RS31825 and SAP1_RS32105 and SAP1_RS06490) or (SAP1_RS32125 and SAP1_RS32120 and SAP1_RS32115 and SAP1_RS12990 and SAP1_RS34290 and SAP1_RS31830 and SAP1_RS32110 and SAP1_RS05375 and SAP1_RS32105 and SAP1_RS33010 and SAP1_RS06485 and SAP1_RS15560 and SAP1_RS29500 and SAP1_RS32110 and SAP1_RS31825 and SAP1_RS32105 and SAP1_RS06490) or (SAP1_RS27045 and SAP1_RS31830 and SAP1_RS32110 and SAP1_RS32105 and SAP1_RS33010 and SAP1_RS11810 and SAP1_RS06485 and SAP1_RS10380 and SAP1_RS31825 and SAP1_RS32105 and SAP1_RS06490 and SAP1_RS33660 and SCO7183 and SCO7184 and SCO7185) | -
INDOLEt2r: Indole transport via proton symport, reversible | Indole [extracellular] + H+ [extracellular] ⇌ H+ [cytoplasm] + Indole [cytoplasm] | several | - | - | -
INOSTt4: Na+/myo-inositol symporter | myo-Inositol [extracellular] + Sodium [extracellular] → myo-Inositol [cytoplasm] + Sodium [cytoplasm] | several | - | SAP1_RS18545 | -